Fatty acid biosynthesis in an organism or community that the file does not name
Subsystem of 1496.5999.PATRIC.KEGGprot.bhi (csbl/cdifficile_diet_interactions), a genome-scale metabolic model of an organism or community that the file does not name. It holds 25 reactions and 16 genes.
The model file names no subsystems; reactions are grouped by the subsystem or pathway that their identifiers have in BiGG, VMH, KEGG or MetaCyc, so a group may be only a fragment of its pathway.
The model names genes by KEGG entries, such as cdy:F3K33_18190. These are probably homologs, not this organism's own genes.

1. Acyl-Coenzyme A Ligase, EC 6.2.1.3
   Palmitate + ATP + CoA -> Palmitoyl-CoA + PPi + AMP + H+  (cytosol)
   Genes: cdy:F3K33_18190 or ipo:Ilyop_2170 or bgm:CAL15_20670 or csr:Cspa_c50310

2. Fatty-Acyl-Acp Hydrolase (N-C8:0), EC 3.1.2.-, 3.1.2.14
   Octanoyl-ACP + H2O <-> octanoate + H+ + ACP  (cytosol)
   Genes: bfm:BP422_17875

3. Fatty-Acyl-Acp Hydrolase (N-C10:0), EC 3.1.2.-, 3.1.2.14
   Decanoyl-ACP + H2O <-> Decanoate + H+ + ACP  (cytosol)
   Genes: bfm:BP422_17875

4. 3.1.2.21-RXN, EC 3.1.2.14
   Dodecanoyl-ACP + H2O <-> ddca + H+ + ACP  (cytosol)
   Genes: bfm:BP422_17875

5. 3-oxo-hexanoyl-[acyl-carrier protein] synthase, EC 2.3.1.179, 2.3.1.180, 2.3.1.41
   Butyryl-ACP + Malonyl-acyl-carrierprotein- <-> CO2 + 3-Oxohexanoyl-[acp] + ACP  (cytosol)
   Genes: cdf:CD630_11840

6. 3-Hydroxyhexanoyl-[Acyl-Carrier Protein] Reductase, EC 1.1.1.100, 2.3.1.85, 2.3.1.86
   D-3-Hydroxyhexanoyl-[acp] + NADP <-> 3-Oxohexanoyl-[acp] + NADPH  (cytosol)
   Genes: dwd:DSCW_59070 or cdf:CD630_11820 or cdf:CD630_25770 or bhy:BHWA1_00910

7. 3-oxo-decanoyl-[acyl-carrier protein] synthase, EC 2.3.1.179, 2.3.1.180, 2.3.1.41
   Octanoyl-ACP + Malonyl-acyl-carrierprotein- <-> 3-oxodecanoyl-acp + CO2 + ACP  (cytosol)
   Genes: cdf:CD630_11840

8. Beta-Ketoacyl-Acp Synthetase, EC 2.3.1.179, 2.3.1.180, 2.3.1.41
   Dodecanoyl-ACP + Malonyl-acyl-carrierprotein- <-> CO2 + 3-oxotetradecanoyl-acp + ACP  (cytosol)
   Genes: cdf:CD630_11840

9. 3-Oxo-Meristoyl-[Acyl-Carrier Protein] Reductase, EC 1.1.1.100, 2.3.1.85, 2.3.1.86
   HMA + NADP <-> 3-oxotetradecanoyl-acp + NADPH  (cytosol)
   Genes: dwd:DSCW_59070 or cdf:CD630_11820 or cdf:CD630_25770 or bhy:BHWA1_00910

10. 3-oxo-octanoyl-[acyl-carrier protein] synthase, EC 2.3.1.179, 2.3.1.180, 2.3.1.41
   H+ + Hexanoyl-ACP + Malonyl-acyl-carrierprotein- <-> 3-oxooctanoyl-acp + CO2 + ACP  (cytosol)
   Genes: cdf:CD630_11840

11. Acetoacetyl-[Acyl-Carrier Protein] Synthase, EC 2.3.1.179, 2.3.1.180, 2.3.1.41
   Acetyl-ACP + Malonyl-acyl-carrierprotein- <-> Acetoacetyl-ACP + CO2 + ACP  (cytosol)
   Genes: cdf:CD630_11840

12. 3-oxo-dodecanoyl-[acyl-carrier protein] synthase, EC 2.3.1.179, 2.3.1.180, 2.3.1.41
   Decanoyl-ACP + Malonyl-acyl-carrierprotein- <-> CO2 + 3-oxododecanoyl-acp + ACP  (cytosol)
   Genes: cdf:CD630_11840

13. 3-Oxo-Dodecanoyl-[Acyl-Carrier Protein] Reductase, EC 1.1.1.100, 2.3.1.85, 2.3.1.86
   D-3-Hydroxydodecanoyl-[acp] + NADP <-> 3-oxododecanoyl-acp + NADPH  (cytosol)
   Genes: dwd:DSCW_59070 or cdf:CD630_11820 or cdf:CD630_25770 or bhy:BHWA1_00910

14. 3-Oxoacyl-[Acyl-Carrier-Protein] Synthase Homolog, EC 2.3.1.-, 2.3.1.179, 2.3.1.41
   hexadecanoyl-acp + H+ + Malonyl-acyl-carrierprotein- <-> 3-Oxostearoyl-[acp] + CO2 + ACP  (cytosol)
   Genes: cdf:CD630_11840

15. ACCOACr, EC 6.4.1.2
   ATP + Acetyl-CoA + H2CO3 -> Malonyl-CoA + ADP + Phosphate + H+  (cytosol)
   Genes: cdf:CD630_19380 or cdf:CD630_19360 or cdf:CD630_19370 or cdf:CD630_19390

16. Trans Dodec-2-Enoyl-[Acp] Reductase, EC 1.3.1.9, 2.3.1.86
   NAD + Dodecanoyl-ACP <-> (2E)-Dodecenoyl-[acp] + NADH + 2 H+  (cytosol)
   Genes: cdf:CD630_11800

17. Fatty-Acid Synthase, EC 2.3.1.85, 2.3.1.86, 4.2.1.58
   D-3-Hydroxydodecanoyl-[acp] <-> H2O + (2E)-Dodecenoyl-[acp]  (cytosol)
   Genes: cdf:CD630_01280

18. Trans Oct-2-Enoyl-[Acp] Reductase, EC 1.3.1.9, 2.3.1.86
   NAD + Octanoyl-ACP <-> (2E)-Octenoyl-[acp] + NADH + H+  (cytosol)
   Genes: cdf:CD630_11800

19. Fatty-Acid Synthase, EC 2.3.1.85, 2.3.1.86, 4.2.1.58
   (R)-3-Hydroxyoctanoyl-[acyl-carrier protein] <-> H2O + (2E)-Octenoyl-[acp]  (cytosol)
   Genes: cdf:CD630_01280

20. Trans Hex-2-Enoyl-[Acp]-Reductase, EC 1.3.1.9, 2.3.1.86
   Hexanoyl-ACP + NAD <-> (2E)-Hexenoyl-[acp] + NADH + H+  (cytosol)
   Genes: cdf:CD630_11800

21. Fatty-Acid Synthase, EC 2.3.1.85, 2.3.1.86, 4.2.1.58
   D-3-Hydroxyhexanoyl-[acp] <-> H2O + (2E)-Hexenoyl-[acp]  (cytosol)
   Genes: cdf:CD630_01280

22. Fatty-Acid Synthase, EC 2.3.1.85, 2.3.1.86, 4.2.1.58
   (R)-3-Hydroxydecanoyl-[acyl-carrier protein] <-> (2E)-Decenoyl-[acp] + H2O + H+  (cytosol)
   Genes: cdf:CD630_01280

23. Crotonoyl-[Acyl-Carrier-Protein] Hydratase, EC 4.2.1.58
   (R)-3-Hydroxybutanoyl-[acyl-carrier protein] <-> But-2-enoyl-[acyl-carrier protein] + H2O  (cytosol)
   Genes: cdf:CD630_01280

24. Fatty-Acid Synthase, EC 2.3.1.85, 2.3.1.86, 4.2.1.59
   HMA <-> (2E)-Tetradecenoyl-[acp] + H2O  (cytosol)
   Genes: cdf:CD630_01280

25. Fatty-Acid Synthase, EC 2.3.1.85, 2.3.1.86, 4.2.1.61
   R-3-hydroxypalmitoyl-acyl-carrierprotein- + 2 H+ <-> (2E)-Hexadecenoyl-[acp] + H2O  (cytosol)
   Genes: cdf:CD630_01280

Genes: cdy:F3K33_18190, ipo:Ilyop_2170, bgm:CAL15_20670, csr:Cspa_c50310, bfm:BP422_17875, dwd:DSCW_59070, cdf:CD630_11820, cdf:CD630_25770, bhy:BHWA1_00910, cdf:CD630_19380, cdf:CD630_19360, cdf:CD630_19370, cdf:CD630_19390, cdf:CD630_11800, cdf:CD630_11840, cdf:CD630_01280